One subsystem of 45067.5 (emmamglass/PATHGENN), a genome-scale metabolic model of Legionella lansingensis: 10 reactions and 2 genes.
The model file names no subsystems; reactions are grouped by the subsystem or pathway that their identifiers have in BiGG, VMH, KEGG or MetaCyc, so a group may be only a fragment of its pathway.
Identifiers like metg:HT051_00245 are KEGG genes, often of other species, which seem to stand in for this genome's matching genes.

- Estradiol + NAD <-> Estrone + NADH + H+ in the cytosol. 17beta,20alpha-hydroxysteroid dehydrogenase (EC 1.1.1.51, 1.1.1.62), encoded by metg:HT051_00245.
- NADP + Estradiol <-> NADPH + H+ + Estrone in the cytosol. 17beta,20alpha-hydroxysteroid dehydrogenase (EC 1.1.1.51, 1.1.1.62), encoded by metg:HT051_00245.
- Androstenediol + NADP <-> DHA + NADPH + H+ in the cytosol. Androst-5-ene-3beta,17beta-diol:NADP+ oxidoreductase (EC 1.1.1.51), encoded by metg:HT051_00245.
- NAD + Androstenediol <-> NADH + H+ + DHA in the cytosol. Androst-5-ene-3beta,17beta-diol:NAD+ oxidoreductase (EC 1.1.1.51), encoded by metg:HT051_00245.
- Testosterone + NAD <-> Androstenedione + NADH + H+ in the cytosol. 3-Alpha (17-Beta)-Hydroxysteroid Dehydrogenase (Nad+) (EC 1.1.1.239, 1.1.1.51, 1.1.1.63), encoded by metg:HT051_00245.
- NADP + Testosterone <-> NADPH + H+ + Androstenedione in the cytosol. Testosterone 17-Beta-Dehydrogenase (Nadp+) (EC 1.1.1.51, 1.1.1.64), encoded by metg:HT051_00245.
- Cortol + NAD <-> Urocortisol + NADH + H+ in the cytosol. Cortol:NAD+ oxidoreductase (EC 1.1.1.53), encoded by play:DNR44_008330.
- Cortolone + NAD <-> Urocortisone + NADH + H+ in the cytosol. Cortolone:NAD+ oxidoreductase (EC 1.1.1.53), encoded by play:DNR44_008330.
- 3alpha,20alpha,21-Trihydroxy-5beta-pregnane-11-one + NAD <-> 5beta-Pregnane-3alpha,21-diol-11,20-dione + NADH + H+ in the cytosol. 3Alpha,20Alpha,21-Trihydroxy-5Beta-Pregnane-11-One:Nad+ Oxidoreductase (EC 1.1.1.53), encoded by play:DNR44_008330.
- Diol + NAD <-> 3alpha-Hydroxy-5beta-pregnane-20-one + NADH + H+ in the cytosol. Pregnanediol:NAD+ oxidoreductase (EC 1.1.1.53), encoded by play:DNR44_008330.

Genes: metg:HT051_00245, play:DNR44_008330

Subsystem: Steroid hormone biosynthesis